filtered-Reactions.tbl (DriesClose/Validation-PaRMMoSaHN): guanine and guanosine salvage
Organism: an organism or community that the file does not name
18 reactions and 6 genes.

reaction | equation | compartment | EC | gene rule | PMID
rxn01138_c0: Adenosine:phosphate alpha-D-ribosyltransferase | Phosphate + Adenosine <-> Adenine + Ribose 1-phosphate | cytosol | 2.4.2.1 | EGBHEG_10585 or EGBHEG_10700 or EGBHEG_16100 | -
rxn00139_c0: AMP:diphosphate phospho-D-ribosyltransferase | PRPP + Adenine -> PPi + H+ + AMP | cytosol | 2.4.2.8 | EGBHEG_21595 or EGBHEG_22605 | -
rxn01859_c0: Deoxyadenosine:orthophosphate ribosyltransferase | Phosphate + Deoxyadenosine <-> Adenine + deoxyribose-1-phosphate | cytosol | 2.4.2.1 | EGBHEG_10585 or EGBHEG_10700 or EGBHEG_16100 | -
rxn01446_c0: Deoxyguanosine:orthophosphate ribosyltransferase | Phosphate + Deoxyguanosine <-> Guanine + deoxyribose-1-phosphate | cytosol | 2.4.2.1 | EGBHEG_10585 or EGBHEG_10700 or EGBHEG_16100 | -
rxn00915_c0: GMP:diphosphate 5-phospho-alpha-D-ribosyltransferase | PRPP + Guanine -> PPi + H+ + GMP | cytosol | 2.4.2.22 | EGBHEG_03315 or EGBHEG_21595 or EGBHEG_22605 | -
rxn01548_c0: guanosine:phosphate alpha-D-ribosyltransferase | Phosphate + Guanosine <-> Ribose 1-phosphate + Guanine | cytosol | 2.4.2.1 | EGBHEG_10585 or EGBHEG_10700 or EGBHEG_16100 | -
rxn01358_c0: inosine:phosphate alpha-D-ribosyltransferase | Phosphate + Inosine <-> Ribose 1-phosphate + HYXN | cytosol | 2.4.2.1 | EGBHEG_10585 or EGBHEG_10700 or EGBHEG_16100 | -
rxn00836_c0: IMP:diphosphate phospho-D-ribosyltransferase | PRPP + HYXN -> PPi + H+ + IMP | cytosol | 2.4.2.8 | EGBHEG_22605 | -
rxn01985_c0: Deoxyinosine:orthophosphate ribosyltransferase | Phosphate + Deoxyinosine <-> HYXN + deoxyribose-1-phosphate | cytosol | 2.4.2.1 | EGBHEG_10585 or EGBHEG_10700 or EGBHEG_16100 | -
rxn01799_c0: deoxyuridine:orthophosphate 2-deoxy-D-ribosyltransferase | Phosphate + Deoxyuridine <-> Uracil + deoxyribose-1-phosphate | cytosol | 2.4.2.1 | EGBHEG_10585 or EGBHEG_10700 or EGBHEG_16100 | -
rxn01684_c0: purine-nucleoside:phosphate ribosyltransferase | Phosphate + Nebularine <-> Ribose 1-phosphate + Purine | cytosol | 2.4.2.1 | EGBHEG_10585 or EGBHEG_10700 or EGBHEG_16100 | -
rxn01646_c0: N-Ribosylnicotinamide:orthophosphate ribosyltransferase | Phosphate + N-Ribosylnicotinamide -> H+ + Ribose 1-phosphate + Nicotinamide | cytosol | 2.4.2.1 | EGBHEG_10585 or EGBHEG_10700 or EGBHEG_16100 | -
rxn01647_c0: Nicotinate D-ribonucleoside:orthophosphate ribosyltransferase | Phosphate + Nicotinate D-ribonucleoside -> H+ + Ribose 1-phosphate + Niacin | cytosol | 2.4.2.1 | EGBHEG_10585 or EGBHEG_10700 or EGBHEG_16100 | -
rxn01649_c0: Xanthosine:orthophosphate ribosyltransferase | Phosphate + Xanthosine -> Ribose 1-phosphate + XAN | cytosol | 2.4.2.1 | EGBHEG_10585 or EGBHEG_10700 or EGBHEG_16100 | -
rxn01544_c0: XMP:pyrophosphate phosphoribosyltransferase | PRPP + XAN -> PPi + H+ + XMP | cytosol | 2.4.2.22 | EGBHEG_03315 or EGBHEG_22605 | -
rxn11765_c0: 6-thioinosine 5'-monophosphate:diphosphate phospho-D-ribosyltransferase | PRPP + Mercaptopurine <-> PPi + 6-Thioinosine 5'-monophosphate | cytosol | 2.4.2.8 | EGBHEG_22605 | -
rxn11766_c0: 6-methylthiopurine 5'-monophosphate ribonucleotide:diphosphate phospho-D-ribosyltransferase | PRPP + 6-Methylmercaptopurine -> PPi + 6-Methylthioinosine-5'-monophosphate | cytosol | 2.4.2.8 | EGBHEG_22605 | -
rxn11773_c0: 6-thioguanosine monophosphate:diphosphate phospho-D-ribosyltransferase | PRPP + Thioguanine <-> PPi + 6-Thioguanosine monophosphate | cytosol | 2.4.2.8 | EGBHEG_22605 | -

Genes: EGBHEG_21595, EGBHEG_22605, EGBHEG_03315, EGBHEG_10585, EGBHEG_10700, EGBHEG_16100